Path2Models BMID000000141365: Nitrotoluene degradation
Organism: Marinomonas posidonica (strain CECT 7376 / NCIMB 14433 / IVIA-Po-181)
3 reactions and 2 genes.
The model assigns no subsystems; reactions are grouped by the KEGG pathway of their KEGG reaction, so a group may be only a fragment of its pathway. Arrows are two-way because the pipeline did not curate directions.

1. R08042 (MNXR17785_i), EC 1.-.-.-
   H2O + 2-hydroxylamino-4,6-dinitrotoluene + 2 NAD(+) <-> 2 H(+) + 2 NADH(2-) + 2,4,6-trinitrotoluene  (intracellular)
   Genes: Mar181_0144 or Mar181_0419

2. R08017 (MNXR17762_i), EC 1.-.-.-
   2 H(+) + 2 NADH(2-) + 2,4,6-trinitrotoluene <-> 4-hydroxylamino-2,6-dinitrotoluene + H2O + 2 NAD(+)  (intracellular)
   Genes: Mar181_0144 or Mar181_0419

3. R08014 (MNXR8970_i), EC 1.-.-.-, 1.7.1.-
   2 H(+) + 2,4,6-trinitrotoluene + 2 NADPH <-> 4-hydroxylamino-2,6-dinitrotoluene + H2O + 2 NADP(+)  (intracellular)
   Genes: Mar181_0144 or Mar181_0419